iMM904SL (BioSystemsUM/MEWpy): genome-scale metabolic model of Saccharomyces cerevisiae S288C
File iMM904SL_v6.xml in the GitHub repository BioSystemsUM/MEWpy.

The model has 1580 reactions, 1228 metabolites and 904 genes. Metabolites by compartment: cytoplasm 634, mitochondrion 241, extracellular 164, peroxisome 80, nucleus 40, endoplasmic Reticulum 28, vacuole 24, Golgi 17.
The model file names no subsystems; reactions are grouped by the subsystem or pathway that their identifiers have in BiGG, VMH, KEGG or MetaCyc, so a group may be only a fragment of its pathway.

Subsystems (reactions, genes):
- Exchange and demand reactions: 164, 0
- Transport, extracellular: 129, 94
- Transport, Mitochondrial: 119, 21
- Nucleotide Salvage Pathway: 92, 37
- Sphingolipid metabolism: 59, 21
- Cofactor and Prosthetic Group Biosynthesis: 56, 42
- Transport, Peroxisomal: 43, 4
- Alternate Carbon Metabolism: 38, 55
- Arginine and proline metabolism: 36, 26
- Fatty Acid Degradation: 35, 10
- Phospholipid Biosynthesis: 34, 32
- Sterol Metabolism: 33, 22
- tRNA charging: 33, 35
- Reactions with no subsystem: 33, 39
- Transport, Nuclear: 28, 0
- Purine and Pyrimidine Biosynthesis: 27, 29
- Transport: 27, 24
- Tyrosine, Tryptophan, and Phenylalanine Metabolism: 27, 27
- Fatty Acid Metabolism: 27, 22
- Transport, Vacuolar: 26, 10
- Complex Alcohol Metabolism: 26, 18
- Fatty acid biosynthesis: 24, 12
- Valine, leucine, and isoleucine metabolism: 20, 12
- Folate Metabolism: 20, 17
- Pyruvate metabolism: 19, 26
- Citric Acid Cycle: 17, 25
- Glycolysis / Gluconeogenesis: 17, 31
- Methionine Metabolism: 16, 15
- Transport, Endoplasmic Reticular: 16, 0
- Threonine and Lysine Metabolism: 14, 10
- Oxidative Phosphorylation: 13, 73
- Pentose phosphate pathway: 12, 17
- Glutamate metabolism: 11, 13
- Histidine metabolism: 11, 13
- Tryptophan metabolism: 10, 9
- NAD Biosynthesis: 10, 9
- Pantothenate and CoA biosynthesis: 10, 7
- Galactose metabolism: 10, 7
- Glycine and Serine Metabolism: 9, 14
- Quinone Biosynthesis: 9, 9
- Thiamine metabolism: 9, 2
- Glycerolipid metabolism: 8, 13
- Alanine and Aspartate Metabolism: 8, 9
- Anaplerotic Reactions: 8, 8
- Tyrosine metabolism: 7, 3
- Other Amino Acid Metabolism: 7, 9
- Glycine, serine and threonine metabolism: 7, 6
- Sterol Biosynthesis: 7, 5
- Glycoprotein Metabolism: 7, 16
- Inositol phosphate metabolism: 7, 3
- Glycerophospholipid metabolism: 6, 6
- Cysteine Metabolism: 6, 9
- Phospholipid Metabolism: 6, 6
- Transport, Golgi Apparatus: 6, 2
- Riboflavin metabolism: 6, 6
- Fatty acid elongation: 6, 4
- Fructose and mannose metabolism: 6, 7
- Ubiquinone Biosynthesis: 5, 0
- Methylglyoxal Metabolism: 5, 4
- Nucleotides: 5, 6
- Cholesterol metabolism: 5, 5
- Urea cycle/amino group metabolism: 5, 5
- Heme Biosynthesis: 4, 2
- Glycine, serine, alanine, and threonine metabolism: 4, 2
- NAD Metabolism: 4, 3
- Fatty acid activation: 4, 3
- Fatty acid oxidation: 3, 2
- Purine metabolism: 3, 3
- Nitrogen metabolism: 3, 4
- Porphyrin and chlorophyll metabolism: 3, 5
- Cell Envelope Biosynthesis: 3, 5
- Starch and sucrose metabolism: 3, 10
- Proline Metabolism: 2, 1
- Membrane Lipid Metabolism: 2, 2
- Aminosugars metabolism: 2, 2
- Vitamin B6 metabolism: 2, 1
- Pentose and glucuronate interconversions: 2, 2
- Purine synthesis: 2, 2
- Arabinose Metabolism: 2, 2
- Butanoate metabolism: 2, 1
- Glutathione metabolism: 2, 6
- Methane metabolism: 1, 3
- Nicotinate and nicotinamide metabolism: 1, 1
- Aromatic Compounds Degradation, Phenylacetyl CoA Catabolom: 1, 4
- TCA cycle: 1, 2
- Xylose Metabolism: 1, 1
- Transport of unknown mechanism: 1, 0
- Terpenoid backbone biosynthesis: 1, 0
- IMP Biosynthesis: 1, 1
- Lysine metabolism: 1, 0
- --: 1, 0
- Fatty acid synthesis: 1, 1
- Asparagine metabolism: 1, 4
- Steroid biosynthesis: 1, 1
- Biotin metabolism: 1, 1
- Cofactor and Prosthetic Group Metabolism: 1, 3
- GlycolysisGluconeogenesis: 1, 1
- Methionine and cysteine metabolism: 1, 0
- Biomass and maintenance functions: 1, 0
- Pyridoxine Metabolism: 1, 1
- Pyrimidine metabolism: 1, 1
- Propanoate metabolism: 1, 0
- Nucleotide Metabolism: 1, 2
- Carnitine shuttle: 1, 2
- ROS Detoxification: 1, 1
- C5-Branched dibasic acid metabolism: 1, 2
- D-Alanine metabolism: 1, 0

Biomass reaction biomass_SC5_notrace: 0.2904 Glycine + 0.0024 dGMP + 4.5e-05 phosphatidylethanolamine yeast specific + 6e-05 Phosphatidylcholine yeast specific + 0.0447 CMP + 0.0024 dCMP + 59.276 ATP + 0.4588 L Alanine + 5.3e-05 phosphatidyl 1D myo inositol yeast specific + 0.2646 L Valine + 1.1348 1 3 beta D Glucan + 0.1914 L Threonine + 0.0284 L Tryptophan + 0.1647 L Proline + 0.00099 Riboflavin + 59.276 H2O + 0.1017 L Asparagine + 6.6e-05 triglyceride yeast specific + 0.2964 L Leucine + 0.1607 L Arginine + 0.0234 Trehalose + 0.0599 UMP + 0.0007 Ergosterol + 0.046 AMP + 0.0507 L Methionine + 6e-06 Phosphatidate yeast specific + 0.1927 L Isoleucine + 0.8079 Mannan + 1.7e-05 phosphatidylserine yeast specific + 0.1854 L Serine + 0.0036 dAMP + 0.0066 L Cysteine + 0.3018 L Glutamate + 0.2862 L Lysine + 0.0036 dTMP + 0.046 GMP + 0.1339 L Phenylalanine + 0.5185 glycogen + 0.0663 L Histidine + 0.0015 zymosterol + 0.02 Sulfate + 0.1054 L Glutamine + 0.102 L Tyrosine + 0.2975 L Aspartate => 59.276 ADP + 59.305 Phosphate + 58.7 H